One subsystem of Gut microbiome atlas model msp_0153, a genome-scale metabolic model of Erysipelatoclostridium ramosum (metagenomic species pangenome msp_0153): 11 reactions.
The model file names no subsystems; reactions are grouped by the subsystem or pathway that their identifiers have in BiGG, VMH, KEGG or MetaCyc, so a group may be only a fragment of its pathway.

1. (2S,3R)-3-Hydroxybutane-1,2,3-tricarboxylate pyruvate-lyase, EC 4.1.3.30
   Methylisocitrate → Pyruvate + Succinate  (cytosol)

2. Propinol adenylate:CoA ligase (AMP-forming), EC 6.2.1.1, 6.2.1.17
   CoA + Propionyladenylate → AMP + Propionyl-CoA  (cytosol)

3. acetyl-CoA:phosphate acetyltransferase, EC 2.3.1.8
   Phosphate + H+ + Propionyl-CoA ⇌ CoA + Propionyl phosphate  (cytosol)

4. ATP:acetate phosphotransferase, EC 2.7.2.1, 2.7.2.15
   ADP + Propionyl phosphate → ATP + H+ + Propionate  (cytosol)

5. 2-oxobutanoate:ferredoxin 2-oxidoreductase (CoA-propanoylating), EC 1.2.7.1, 1.2.7.2
   CoA + 2-Oxobutyrate + 2 Oxidizedferredoxin ⇌ CO2 + 2 H+ + Propionyl-CoA + 2 Reducedferredoxin  (cytosol)

6. 2-Hydroxybutyrate:NAD+ oxidoreductase, EC 1.1.1.27
   NADH + H+ + 2-Oxobutyrate → NAD + 2-Hydroxybutyrate  (cytosol)

7. Glycerone-phosphate phospho-lyase, EC 4.2.3.3
   Glycerone-phosphate → Phosphate + H+ + 2-Oxopropanal  (cytosol)

8. Propanoate:CoA ligase (AMP-forming), EC 6.2.1.1, 6.2.1.17
   PPi + Propionyladenylate → ATP + H+ + Propionate  (cytosol)

9. Propane-1,2-diol:NAD+ oxidoreductase, EC 1.1.1.77
   NADH + H+ + L-Lactaldehyde → NAD + 1,2-Propanediol  (cytosol)

10. Propane-1,3-diol:NAD+ 1-oxidoreductase, EC 1.1.1.202
   NADH + H+ + Propanal → NAD + Optal  (cytosol)

11. Acetyl-CoA:formate C-acetyltransferase, EC 2.3.1.54
   CoA + 2-Oxobutyrate → Formate + Propionyl-CoA  (cytosol)

Subsystem: Propanoate metabolism